Biosynthesis of amino acids - Jiella pelagia
KEGG pathway jie01230
Organism: Jiella pelagia (Prokaryotes > Bacteria > Alphaproteobacteria > Jiella)
Derived from the reference map by orthology, which does not show that the pathway is active here.
Only part of this genome's gene assignments is listed here.
Class: Pathway map

This map presents a modular architecture of the biosynthesis pathways of twenty amino acids, which may be viewed as consisting of the core part and its extensions. The core part is the KEGG module for conversion of three-carbon compounds from glyceraldehyde-3P to pyruvate, together with the pathways around serine and glycine. This KEGG module is the most conserved one in the KEGG MODULE database and is found in almost all the completely sequenced genomes. The extensions are the pathways containing the reaction modules RM001, RM033, RM032, and RM002 for biosynthesis of branched-chain amino acids (left) and basic amino acids (bottom), and the pathways for biosynthesis of histidine and aromatic amino acids (top right). It is interesting to note that the so-called essential amino acids that cannot be synthesized in human and other organisms generally appear in these extensions. Furthermore, the bottom extension of basic amino acids appears to be most divergent containing multiple pathways for lysine biosynthesis and multiple gene sets for arginine biosynthesis.

Threonine biosynthesis, aspartate => homoserine => threonine (module M00018, complete in this genome)
(1) L-Aspartate => 4-Phospho-L-aspartate. ATP + L-Aspartate <=> ADP + 4-Phospho-L-aspartate (R00480, EC 2.7.2.4). Catalysed by aspartate kinase: OH818_11155.
(2) 4-Phospho-L-aspartate => L-Aspartate 4-semialdehyde. L-Aspartate 4-semialdehyde + Orthophosphate + NADP+ <=> 4-Phospho-L-aspartate + NADPH + H+ (R02291, EC 1.2.1.11). Catalysed by aspartate-semialdehyde dehydrogenase: OH818_09440.
(3) L-Aspartate 4-semialdehyde => L-Homoserine. L-Homoserine + NAD+ <=> L-Aspartate 4-semialdehyde + NADH + H+ (R01773, EC 1.1.1.3). Catalysed by homoserine dehydrogenase: OH818_02680. Alternatively: L-Homoserine + NADP+ <=> L-Aspartate 4-semialdehyde + NADPH + H+ (R01775, EC 1.1.1.3). Catalysed by homoserine dehydrogenase: OH818_02680.
(4) L-Homoserine => O-Phospho-L-homoserine. ATP + L-Homoserine <=> ADP + O-Phospho-L-homoserine (R01771, EC 2.7.1.39). Catalysed by homoserine kinase type II: OH818_14210.
(5) O-Phospho-L-homoserine => L-Threonine. O-Phospho-L-homoserine + H2O <=> L-Threonine + Orthophosphate (R01466, EC 4.2.3.1). Catalysed by threonine synthase: thrC (OH818_14260).

Pentose phosphate pathway, non-oxidative phase, fructose-6P => ribose-5P (module M00007, complete in this genome)
(1) D-Fructose 6-phosphate + D-Glyceraldehyde 3-phosphate <=> D-Erythrose 4-phosphate + D-Xylulose 5-phosphate (R01067, EC 2.2.1.1). Catalysed by transketolase: OH818_01070, OH818_01075, tkt (OH818_08810), OH818_19235, OH818_19240.
(2) D-Erythrose 4-phosphate + D-Fructose 6-phosphate <=> Sedoheptulose 7-phosphate + D-Glyceraldehyde 3-phosphate. Sedoheptulose 7-phosphate + D-Glyceraldehyde 3-phosphate <=> D-Erythrose 4-phosphate + D-Fructose 6-phosphate (R08575, EC 2.2.1.2). Catalysed by transaldolase: fsa (OH818_06990).
(3) Sedoheptulose 7-phosphate + D-Glyceraldehyde 3-phosphate <=> D-Ribose 5-phosphate + D-Xylulose 5-phosphate (R01641, EC 2.2.1.1). Catalysed by transketolase: OH818_01070, OH818_01075, tkt, OH818_19235, OH818_19240.
(4) D-Xylulose 5-phosphate <=> D-Ribulose 5-phosphate. D-Ribulose 5-phosphate <=> D-Xylulose 5-phosphate (R01529, EC 5.1.3.1). Catalysed by ribulose-phosphate 3-epimerase: rpe (OH818_23290).
(5) D-Ribulose 5-phosphate <=> D-Ribose 5-phosphate. D-Ribose 5-phosphate <=> D-Ribulose 5-phosphate (R01056, EC 5.3.1.6). Catalysed by ribose 5-phosphate isomerase A: rpiA (OH818_07850).

Arginine biosynthesis, ornithine => arginine (module M00844, complete in this genome)
(1) Carbamoyl phosphate + L-Ornithine => L-Citrulline. Carbamoyl phosphate + L-Ornithine <=> Orthophosphate + L-Citrulline (R01398, EC 2.1.3.3). Catalysed by ornithine carbamoyltransferase: argF (OH818_15190).
(2) L-Citrulline + L-Aspartate => N-(L-Arginino)succinate. ATP + L-Citrulline + L-Aspartate <=> AMP + Diphosphate + N-(L-Arginino)succinate (R01954, EC 6.3.4.5). Catalysed by argininosuccinate synthase: OH818_16250.
(3) N-(L-Arginino)succinate => L-Arginine + Fumarate. N-(L-Arginino)succinate <=> Fumarate + L-Arginine (R01086, EC 4.3.2.1). Catalysed by argininosuccinate lyase: argH (OH818_05360).

Cysteine biosynthesis, serine => cysteine (module M00021, complete in this genome)
(1) L-Serine => O-Acetyl-L-serine. L-Serine + Acetyl-CoA <=> O-Acetyl-L-serine + CoA (R00586, EC 2.3.1.30). Catalysed by serine O-acetyltransferase: cysE (OH818_17040).
(2) O-Acetyl-L-serine + Hydrogen sulfide => L-Cysteine. O-Acetyl-L-serine + Hydrogen sulfide <=> L-Cysteine + Acetate (R00897, EC 2.5.1.47). Catalysed by cysteine synthase: OH818_09625.

Lysine biosynthesis, succinyl-DAP pathway, aspartate => lysine (module M00016, partly present)
(1) L-Aspartate => 4-Phospho-L-aspartate. Reaction R00480 (OH818_11155), as in step 1 of module M00018.
(2) 4-Phospho-L-aspartate => L-Aspartate 4-semialdehyde. Reaction R02291 (OH818_09440), as in step 2 of module M00018.
(3) L-Aspartate 4-semialdehyde => (2S,4S)-4-Hydroxy-2,3,4,5-tetrahydrodipicolinate. L-Aspartate 4-semialdehyde + Pyruvate <=> (2S,4S)-4-Hydroxy-2,3,4,5-tetrahydrodipicolinate + H2O (R10147, EC 4.3.3.7). Catalysed by 4-hydroxy-tetrahydrodipicolinate synthase: dapA (OH818_06875), OH818_14700, OH818_23955.
(4) (2S,4S)-4-Hydroxy-2,3,4,5-tetrahydrodipicolinate => 2,3,4,5-Tetrahydrodipicolinate. 2,3,4,5-Tetrahydrodipicolinate + NAD+ + H2O <=> (2S,4S)-4-Hydroxy-2,3,4,5-tetrahydrodipicolinate + NADH + H+ (R04198, EC 1.17.1.8). Catalysed by 4-hydroxy-tetrahydrodipicolinate reductase: dapB (OH818_07245). Alternatively: 2,3,4,5-Tetrahydrodipicolinate + NADP+ + H2O <=> (2S,4S)-4-Hydroxy-2,3,4,5-tetrahydrodipicolinate + NADPH + H+ (R04199, EC 1.17.1.8). Catalysed by 4-hydroxy-tetrahydrodipicolinate reductase: dapB.
(5) 2,3,4,5-Tetrahydrodipicolinate => N-Succinyl-2-L-amino-6-oxoheptanedioate. Succinyl-CoA + 2,3,4,5-Tetrahydrodipicolinate + H2O <=> CoA + N-Succinyl-2-L-amino-6-oxoheptanedioate (R04365, EC 2.3.1.117). Catalysed by 2,3,4,5-tetrahydropyridine-2,6-dicarboxylate N-succinyltransferase: dapD (OH818_22205).
(6) N-Succinyl-2-L-amino-6-oxoheptanedioate => N-Succinyl-LL-2,6-diaminoheptanedioate. N-Succinyl-LL-2,6-diaminoheptanedioate + 2-Oxoglutarate <=> N-Succinyl-2-L-amino-6-oxoheptanedioate + L-Glutamate (R04475, EC 2.6.1.17). Catalysed by acetylornithine/N-succinyldiaminopimelate aminotransferase: OH818_15185.
(7) N-Succinyl-LL-2,6-diaminoheptanedioate => LL-2,6-Diaminoheptanedioate. Reaction R02734.
(8) LL-2,6-Diaminoheptanedioate <=> meso-2,6-Diaminoheptanedioate (R02735, EC 5.1.1.7). Catalysed by diaminopimelate epimerase: dapF (OH818_10115).
(9) meso-2,6-Diaminoheptanedioate => L-Lysine. meso-2,6-Diaminoheptanedioate <=> L-Lysine + CO2 (R00451, EC 4.1.1.20). Catalysed by diaminopimelate decarboxylase: lysA (OH818_05350).

Histidine biosynthesis, PRPP => histidine (module M00026, partly present)
(1) 5-Phospho-alpha-D-ribose 1-diphosphate => 1-(5-Phospho-D-ribosyl)-ATP. 1-(5-Phospho-D-ribosyl)-ATP + Diphosphate <=> ATP + 5-Phospho-alpha-D-ribose 1-diphosphate (R01071, EC 2.4.2.17). Catalysed by ATP phosphoribosyltransferase: hisG (OH818_09465); ATP phosphoribosyltransferase regulatory subunit: OH818_09470.
(2) 1-(5-Phospho-D-ribosyl)-ATP => Phosphoribosyl-AMP. 1-(5-Phospho-D-ribosyl)-ATP + H2O <=> Phosphoribosyl-AMP + Diphosphate (R04035, EC 3.6.1.31). Catalysed by phosphoribosyl-ATP pyrophosphohydrolase: OH818_10995.
(3) Phosphoribosyl-AMP => 5-(5-Phospho-D-ribosylaminoformimino)-1-(5-phosphoribosyl)-imidazole-4-carboxamide. Phosphoribosyl-AMP + H2O <=> 5-(5-Phospho-D-ribosylaminoformimino)-1-(5-phosphoribosyl)-imidazole-4-carboxamide (R04037, EC 3.5.4.19). Catalysed by phosphoribosyl-AMP cyclohydrolase: hisI (OH818_22425).
(4) 5-(5-Phospho-D-ribosylaminoformimino)-1-(5-phosphoribosyl)-imidazole-4-carboxamide => N-(5'-Phospho-D-1'-ribulosylformimino)-5-amino-1-(5''-phospho-D-ribosyl)-4-imidazolecarboxamide. Reaction R04640.
(5) N-(5'-Phospho-D-1'-ribulosylformimino)-5-amino-1-(5''-phospho-D-ribosyl)-4-imidazolecarboxamide => D-erythro-1-(Imidazol-4-yl)glycerol 3-phosphate. N-(5'-Phospho-D-1'-ribulosylformimino)-5-amino-1-(5''-phospho-D-ribosyl)-4-imidazolecarboxamide + L-Glutamine <=> D-erythro-1-(Imidazol-4-yl)glycerol 3-phosphate + 1-(5'-Phosphoribosyl)-5-amino-4-imidazolecarboxamide + L-Glutamate (R04558, EC 4.3.2.10). Catalysed by imidazole glycerol-phosphate synthase subunit HisH: hisH (OH818_10590).
(6) D-erythro-1-(Imidazol-4-yl)glycerol 3-phosphate => 3-(Imidazol-4-yl)-2-oxopropyl phosphate. D-erythro-1-(Imidazol-4-yl)glycerol 3-phosphate <=> 3-(Imidazol-4-yl)-2-oxopropyl phosphate + H2O (R03457, EC 4.2.1.19). Catalysed by imidazoleglycerol-phosphate dehydratase: hisB (OH818_10580).
(7) 3-(Imidazol-4-yl)-2-oxopropyl phosphate => L-Histidinol phosphate. L-Histidinol phosphate + 2-Oxoglutarate <=> 3-(Imidazol-4-yl)-2-oxopropyl phosphate + L-Glutamate (R03243, EC 2.6.1.9). Catalysed by histidinol-phosphate aminotransferase: OH818_14060, hisC (OH818_27785).
(8) L-Histidinol phosphate => L-Histidinol. L-Histidinol phosphate + H2O <=> L-Histidinol + Orthophosphate (R03013, EC 3.1.3.15). Catalysed by histidinol-phosphatase: hisN (OH818_13000).
(9) L-Histidinol => L-Histidinal. Reaction R03012.
(10) L-Histidinal => L-Histidine. Reaction R01163.

Valine/isoleucine biosynthesis, pyruvate => valine / 2-oxobutanoate => isoleucine (module M00019, partly present)
(1) Pyruvate => (S)-2-Acetolactate. (S)-2-Acetolactate + CO2 <=> 2 Pyruvate (R00226, EC 2.2.1.6). Catalysed by acetolactate synthase I/II/III large subunit: OH818_05030, OH818_23550, OH818_25700; acetolactate synthase I/III small subunit: ilvN (OH818_05025).
(2) (S)-2-Acetolactate => 3-Hydroxy-3-methyl-2-oxobutanoic acid. Reaction R05071.
(3) 3-Hydroxy-3-methyl-2-oxobutanoic acid => (R)-2,3-Dihydroxy-3-methylbutanoate. Reaction R04440.
(4) (R)-2,3-Dihydroxy-3-methylbutanoate => 3-Methyl-2-oxobutanoic acid. (R)-2,3-Dihydroxy-3-methylbutanoate <=> 3-Methyl-2-oxobutanoic acid + H2O (R04441, EC 4.2.1.9). Catalysed by dihydroxy-acid dehydratase: ilvD (OH818_02555).
(5) 3-Methyl-2-oxobutanoic acid <=> L-Valine. L-Valine + 2-Oxoglutarate <=> 3-Methyl-2-oxobutanoic acid + L-Glutamate (R01214, EC 2.6.1.42). Catalysed by branched-chain amino acid aminotransferase: OH818_15705, OH818_15920, OH818_22700.
(6) New starting compound: 2-Oxobutanoate => (S)-2-Aceto-2-hydroxybutanoate. Pyruvate + 2-Oxobutanoate <=> (S)-2-Aceto-2-hydroxybutanoate + CO2 (R08648, EC 2.2.1.6). Catalysed by acetolactate synthase I/II/III large subunit: OH818_05030, OH818_23550, OH818_25700; acetolactate synthase I/III small subunit: ilvN.
(7) (S)-2-Aceto-2-hydroxybutanoate => (R)-3-Hydroxy-3-methyl-2-oxopentanoate. Reaction R05069.
(8) (R)-3-Hydroxy-3-methyl-2-oxopentanoate => (R)-2,3-Dihydroxy-3-methylpentanoate. Reaction R05068.
(9) (R)-2,3-Dihydroxy-3-methylpentanoate => (S)-3-Methyl-2-oxopentanoic acid. (R)-2,3-Dihydroxy-3-methylpentanoate <=> (S)-3-Methyl-2-oxopentanoic acid + H2O (R05070, EC 4.2.1.9). Catalysed by dihydroxy-acid dehydratase: ilvD.
(10) (S)-3-Methyl-2-oxopentanoic acid <=> L-Isoleucine. L-Isoleucine + 2-Oxoglutarate <=> (S)-3-Methyl-2-oxopentanoic acid + L-Glutamate (R02199, EC 2.6.1.42). Catalysed by branched-chain amino acid aminotransferase: OH818_15705, OH818_15920, OH818_22700.

Shikimate pathway, phosphoenolpyruvate + erythrose-4P => chorismate (module M00022, partly present)
(1) Phosphoenolpyruvate + D-Erythrose 4-phosphate => 2-Dehydro-3-deoxy-D-arabino-heptonate 7-phosphate. Reaction R01826.
(2) 2-Dehydro-3-deoxy-D-arabino-heptonate 7-phosphate => 3-Dehydroquinate. Reaction R03083.
(3) 3-Dehydroquinate => 3-Dehydroshikimate. 3-Dehydroquinate <=> 3-Dehydroshikimate + H2O (R03084, EC 4.2.1.10). Catalysed by 3-dehydroquinate dehydratase II: aroQ (OH818_23360).
(4) 3-Dehydroshikimate => Shikimate. Shikimate + NADP+ <=> 3-Dehydroshikimate + NADPH + H+ (R02413, EC 1.1.1.25). Catalysed by shikimate dehydrogenase: OH818_11490.
(5) Shikimate => Shikimate 3-phosphate. ATP + Shikimate <=> ADP + Shikimate 3-phosphate (R02412, EC 2.7.1.71). Catalysed by shikimate kinase: OH818_08905.
(6) Shikimate 3-phosphate => 5-O-(1-Carboxyvinyl)-3-phosphoshikimate. Phosphoenolpyruvate + Shikimate 3-phosphate <=> Orthophosphate + 5-O-(1-Carboxyvinyl)-3-phosphoshikimate (R03460, EC 2.5.1.19). Catalysed by 3-phosphoshikimate 1-carboxyvinyltransferase: aroA (OH818_07475).
(7) 5-O-(1-Carboxyvinyl)-3-phosphoshikimate => Chorismate. 5-O-(1-Carboxyvinyl)-3-phosphoshikimate <=> Chorismate + Orthophosphate (R01714, EC 4.2.3.5). Catalysed by chorismate synthase: aroC (OH818_18460).

Glycolysis, core module involving three-carbon compounds (module M00002, partly present)
(1) Glycerone phosphate <=> D-Glyceraldehyde 3-phosphate. D-Glyceraldehyde 3-phosphate <=> Glycerone phosphate (R01015, EC 5.3.1.1). Catalysed by triosephosphate isomerase (TIM): tpiA (OH818_08315).
(2) D-Glyceraldehyde 3-phosphate <=> 3-Phospho-D-glyceroyl phosphate. D-Glyceraldehyde 3-phosphate + Orthophosphate + NAD+ <=> 3-Phospho-D-glyceroyl phosphate + NADH + H+ (R01061, EC 1.2.1.12, 1.2.1.59). Catalysed by glyceraldehyde 3-phosphate dehydrogenase (phosphorylating): gap (OH818_08815), OH818_22830; glyceraldehyde-3-phosphate dehydrogenase (NAD(P)+) (phosphorylating): OH818_24235. Alternatively: D-Glyceraldehyde 3-phosphate + Orthophosphate + NADP+ <=> 3-Phospho-D-glyceroyl phosphate + NADPH + H+ (R01063, EC 1.2.1.59). Catalysed by glyceraldehyde-3-phosphate dehydrogenase (NAD(P)+) (phosphorylating): OH818_24235.
(3) 3-Phospho-D-glyceroyl phosphate <=> 3-Phospho-D-glycerate. ATP + 3-Phospho-D-glycerate <=> ADP + 3-Phospho-D-glyceroyl phosphate (R01512, EC 2.7.2.3). Catalysed by phosphoglycerate kinase: OH818_21735.
(4) 3-Phospho-D-glycerate <=> 2-Phospho-D-glycerate. Reaction R01518.
(5) 2-Phospho-D-glycerate <=> Phosphoenolpyruvate. Reaction R00658.
(6) Phosphoenolpyruvate => Pyruvate. ATP + Pyruvate <=> ADP + Phosphoenolpyruvate (R00200, EC 2.7.1.40). Catalysed by pyruvate kinase: pyk (OH818_27105).

Arginine biosynthesis, glutamate => acetylcitrulline => arginine (module M00845, partly present)
(1) L-Glutamate => N-Acetyl-L-glutamate. Reaction R00259.
(2) N-Acetyl-L-glutamate => N-Acetyl-L-glutamate 5-phosphate. Reaction R02649.
(3) N-Acetyl-L-glutamate 5-phosphate => N-Acetyl-L-glutamate 5-semialdehyde. N-Acetyl-L-glutamate 5-semialdehyde + Orthophosphate + NADP+ <=> N-Acetyl-L-glutamate 5-phosphate + NADPH + H+ (R03443, EC 1.2.1.38). Catalysed by N-acetyl-gamma-glutamyl-phosphate reductase: argC (OH818_26315).
(4) N-Acetyl-L-glutamate 5-semialdehyde => N-Acetylornithine. N-Acetylornithine + 2-Oxoglutarate <=> N-Acetyl-L-glutamate 5-semialdehyde + L-Glutamate (R02283, EC 2.6.1.11). Catalysed by acetylornithine/N-succinyldiaminopimelate aminotransferase: OH818_15185.
(5) N-Acetylornithine + Carbamoyl phosphate => N-Acetyl-L-citrulline. Reaction R07245.
(6) N-Acetyl-L-citrulline => L-Citrulline. N-Acetyl-L-citrulline + H2O <=> Acetate + L-Citrulline (R09107, EC 3.5.1.16). Catalysed by acetylornithine deacetylase: argE (OH818_24825), OH818_27555.
(7) L-Citrulline + L-Aspartate => N-(L-Arginino)succinate. Reaction R01954 (OH818_16250), as in step 2 of module M00844.
(8) N-(L-Arginino)succinate => L-Arginine + Fumarate. Reaction R01086 (argH), as in step 3 of module M00844.

Isoleucine biosynthesis, pyruvate => 2-oxobutanoate (module M00535, partly present)
(1) Pyruvate => (R)-2-Methylmalate. Reaction R07399.
(2) (R)-2-Methylmalate => 2-Methylmaleate. (R)-2-Methylmalate <=> 2-Methylmaleate + H2O (R03896, EC 4.2.1.35). Catalysed by 3-isopropylmalate/(R)-2-methylmalate dehydratase large subunit: leuC (OH818_14820), leuC (OH818_18355); 3-isopropylmalate/(R)-2-methylmalate dehydratase small subunit: leuD (OH818_03955), leuD (OH818_14815).
(3) 2-Methylmaleate => D-erythro-3-Methylmalate. 2-Methylmaleate + H2O <=> D-erythro-3-Methylmalate (R03898, EC 4.2.1.35). Catalysed by 3-isopropylmalate/(R)-2-methylmalate dehydratase large subunit: leuC; 3-isopropylmalate/(R)-2-methylmalate dehydratase small subunit: leuD.
(4) D-erythro-3-Methylmalate => 2-Oxobutanoate. 2-Oxobutanoate + CO2 + NADH + H+ <=> D-erythro-3-Methylmalate + NAD+ (R00994, EC 1.1.1.85). Catalysed by 3-isopropylmalate dehydrogenase: OH818_06330.

Serine biosynthesis, glycerate-3P => serine (module M00020, partly present)
(1) 3-Phospho-D-glycerate <=> 3-Phosphonooxypyruvate. 3-Phospho-D-glycerate + NAD+ <=> 3-Phosphonooxypyruvate + NADH + H+ (R01513, EC 1.1.1.95). Catalysed by D-3-phosphoglycerate dehydrogenase / 2-oxoglutarate reductase: OH818_05950, OH818_20805.
(2) 3-Phosphonooxypyruvate <=> O-Phospho-L-serine. O-Phospho-L-serine + 2-Oxoglutarate <=> 3-Phosphonooxypyruvate + L-Glutamate (R04173, EC 2.6.1.52). Catalysed by phosphoserine aminotransferase: OH818_08595.
(3) O-Phospho-L-serine => L-Serine. Reaction R00582.

Citrate cycle, first carbon oxidation, oxaloacetate => 2-oxoglutarate (module M00010, partly present)
(1) Oxaloacetate + Acetyl-CoA => Citrate. Citrate + CoA <=> Acetyl-CoA + H2O + Oxaloacetate (R00351, EC 2.3.3.1). Catalysed by citrate synthase: OH818_09830.
(2) Citrate => Isocitrate. Reaction R01325 then R01900 or R01324.
(3) Isocitrate => 2-Oxoglutarate. Isocitrate + NADP+ <=> Oxalosuccinate + NADPH + H+ (R01899, EC 1.1.1.42). Catalysed by isocitrate dehydrogenase: OH818_23925. Then: Oxalosuccinate <=> 2-Oxoglutarate + CO2 (R00268, EC 1.1.1.42). Catalysed by isocitrate dehydrogenase: OH818_23925. Alternatively: Isocitrate + NADP+ <=> 2-Oxoglutarate + CO2 + NADPH + H+ (R00267, EC 1.1.1.42). Catalysed by isocitrate dehydrogenase: OH818_23925.

Proline biosynthesis, glutamate => proline (module M00015, partly present)
(1) L-Glutamate => L-Glutamyl 5-phosphate. ATP + L-Glutamate <=> ADP + L-Glutamyl 5-phosphate (R00239, EC 2.7.2.11). Catalysed by glutamate 5-kinase: proB (OH818_21110).
(2) L-Glutamyl 5-phosphate => L-Glutamate 5-semialdehyde. Reaction R03313.
(3) L-Glutamate 5-semialdehyde => (S)-1-Pyrroline-5-carboxylate. L-Glutamate 5-semialdehyde <=> (S)-1-Pyrroline-5-carboxylate + H2O (R03314). Non-enzymatic.
(4) (S)-1-Pyrroline-5-carboxylate => L-Proline. L-Proline + NADP+ <=> (S)-1-Pyrroline-5-carboxylate + NADPH + H+ (R01251, EC 1.5.1.2). Catalysed by pyrroline-5-carboxylate reductase: proC (OH818_04350).

Further reactions
- L-Threonine => 2-Oxobutanoate. L-Threonine <=> 2-Oxobutanoate + Ammonia (R00996, EC 4.3.1.19). Catalysed by threonine dehydratase: eutB (OH818_05840), ilvA (OH818_12470).
- L-Methionine => S-Adenosyl-L-methionine. Orthophosphate + Diphosphate + S-Adenosyl-L-methionine <=> ATP + L-Methionine + H2O (R00177, EC 2.5.1.6). Catalysed by S-adenosylmethionine synthetase: metK (OH818_13075).
- S-Adenosyl-L-homocysteine => S-Ribosyl-L-homocysteine. S-Adenosyl-L-homocysteine + H2O <=> S-Ribosyl-L-homocysteine + Adenine (R00194, EC 3.2.2.9). Catalysed by adenosylhomocysteine nucleosidase: OH818_15830, OH818_26905.
- Chorismate => Anthranilate. Chorismate + Ammonia <=> Anthranilate + Pyruvate + H2O (R00985, EC 4.1.3.27). Catalysed by anthranilate synthase: OH818_05195.
- Chorismate => Anthranilate. Chorismate + L-Glutamine <=> Anthranilate + Pyruvate + L-Glutamate (R00986, EC 4.1.3.27). Catalysed by anthranilate synthase: OH818_05195.
- Anthranilate => N-(5-Phospho-D-ribosyl)anthranilate. N-(5-Phospho-D-ribosyl)anthranilate + Diphosphate <=> Anthranilate + 5-Phospho-alpha-D-ribose 1-diphosphate (R01073, EC 2.4.2.18). Catalysed by anthranilate phosphoribosyltransferase: trpD (OH818_08330).
- N-(5-Phospho-D-ribosyl)anthranilate <=> 1-(2-Carboxyphenylamino)-1-deoxy-D-ribulose 5-phosphate (R03509, EC 5.3.1.24). Catalysed by phosphoribosylanthranilate isomerase: OH818_09775.
- Indoleglycerol phosphate => L-Tryptophan. L-Serine + Indoleglycerol phosphate <=> L-Tryptophan + D-Glyceraldehyde 3-phosphate + H2O (R02722, EC 4.2.1.20). Catalysed by tryptophan synthase alpha chain: trpA (OH818_09750).
- N-Acetylornithine => L-Ornithine. N-Acetylornithine + H2O <=> Acetate + L-Ornithine (R00669, EC 3.5.1.16). Catalysed by acetylornithine deacetylase: argE, OH818_27555.
- D-arabino-Hex-3-ulose 6-phosphate <=> D-Fructose 6-phosphate (R05339, EC 5.3.1.27). Catalysed by 6-phospho-3-hexuloisomerase: OH818_14325.
- D-Fructose 1,6-bisphosphate <=> D-Glyceraldehyde 3-phosphate. D-Fructose 1,6-bisphosphate <=> Glycerone phosphate + D-Glyceraldehyde 3-phosphate (R01068, EC 4.1.2.13). Catalysed by fructose-bisphosphate aldolase, class II: fba (OH818_23270); fructose-bisphosphate aldolase, class I: OH818_02910, OH818_05665.
- Phenylpyruvate => L-Phenylalanine. L-Phenylalanine + 2-Oxoglutarate <=> Phenylpyruvate + L-Glutamate (R00694, EC 2.6.1.1, 2.6.1.9). Catalysed by aspartate aminotransferase: OH818_02725; histidinol-phosphate aminotransferase: OH818_14060, hisC.
- Prephenate => 3-(4-Hydroxyphenyl)pyruvate. Prephenate + NAD+ <=> 3-(4-Hydroxyphenyl)pyruvate + CO2 + NADH + H+ (R01728, EC 1.3.1.12). Catalysed by cyclohexadieny/prephenate dehydrogenase: OH818_27790.
- 3-(4-Hydroxyphenyl)pyruvate => L-Tyrosine. L-Tyrosine + 2-Oxoglutarate <=> 3-(4-Hydroxyphenyl)pyruvate + L-Glutamate (R00734, EC 2.6.1.1, 2.6.1.9). Catalysed by aspartate aminotransferase: OH818_02725; histidinol-phosphate aminotransferase: OH818_14060, hisC.
- L-Arogenate => L-Tyrosine. L-Arogenate + NAD+ <=> L-Tyrosine + CO2 + NADH + H+ (R00732, EC 1.3.1.43). Catalysed by cyclohexadieny/prephenate dehydrogenase: OH818_27790.
- D-Ribose 5-phosphate => 5-Phospho-alpha-D-ribose 1-diphosphate. ATP + D-Ribose 5-phosphate <=> AMP + 5-Phospho-alpha-D-ribose 1-diphosphate (R01049, EC 2.7.6.1). Catalysed by ribose-phosphate pyrophosphokinase: OH818_04390.
- alpha-Isopropylmalate => (2R,3S)-3-Isopropylmalate. (2R,3S)-3-Isopropylmalate <=> alpha-Isopropylmalate (R10170, EC 4.2.1.33). Catalysed by 3-isopropylmalate/(R)-2-methylmalate dehydratase large subunit: leuC; 3-isopropylmalate/(R)-2-methylmalate dehydratase small subunit: leuD.
- (2R,3S)-3-Isopropylmalate => 4-Methyl-2-oxopentanoate. (2R,3S)-3-Isopropylmalate + NAD+ <=> 4-Methyl-2-oxopentanoate + CO2 + NADH + H+ (R10052, EC 1.1.1.85). Catalysed by 3-isopropylmalate dehydrogenase: OH818_06330.
- L-Aspartate <=> Oxaloacetate. L-Aspartate + 2-Oxoglutarate <=> Oxaloacetate + L-Glutamate (R00355, EC 2.6.1.1). Catalysed by aspartate aminotransferase: OH818_02725.
- L-Aspartate => L-Asparagine. ATP + L-Aspartate + L-Glutamine + H2O <=> AMP + Diphosphate + L-Asparagine + L-Glutamate (R00578, EC 6.3.5.4). Catalysed by asparagine synthase (glutamine-hydrolysing): OH818_10475.
- L-Glutamate => L-Glutamine. ATP + L-Glutamate + Ammonia <=> ADP + Orthophosphate + L-Glutamine (R00253, EC 6.3.1.2). Catalysed by glutamine synthetase: OH818_20040, OH818_23455, glnT (OH818_23845).
- L-Glutamine => L-Glutamate. 2 L-Glutamate + NADP+ <=> L-Glutamine + 2-Oxoglutarate + NADPH + H+ (R00114, EC 1.4.1.13). Catalysed by glutamate synthase (NADPH) small chain: OH818_07200.
- L-Threonine <=> Glycine. L-Threonine <=> Glycine + Acetaldehyde (R00751, EC 4.1.2.48). Catalysed by threonine aldolase: OH818_13405, OH818_22080.
- Glycine <=> L-Serine. 5,10-Methylenetetrahydrofolate + Glycine + H2O <=> Tetrahydrofolate + L-Serine (R00945, EC 2.1.2.1). Catalysed by glycine hydroxymethyltransferase: OH818_05270.
- L-Serine => Pyruvate. L-Serine <=> Pyruvate + Ammonia (R00220, EC 4.3.1.17, 4.3.1.19). Catalysed by L-serine dehydratase: OH818_20540; threonine dehydratase: eutB, ilvA.
- (S)-1-Pyrroline-5-carboxylate => L-Proline. L-Proline + NAD+ <=> (S)-1-Pyrroline-5-carboxylate + NADH + H+ (R01248, EC 1.5.1.2). Catalysed by pyrroline-5-carboxylate reductase: proC.
- O-Phospho-L-serine => L-Cysteine. O-Phospho-L-serine + Hydrogen sulfide <=> L-Cysteine + Orthophosphate (R07274, EC 2.5.1.47). Catalysed by cysteine synthase: OH818_09625.
- L-Leucine <=> 4-Methyl-2-oxopentanoate. L-Leucine + 2-Oxoglutarate <=> 4-Methyl-2-oxopentanoate + L-Glutamate (R01090, EC 2.6.1.42). Catalysed by branched-chain amino acid aminotransferase: OH818_15705, OH818_15920, OH818_22700.

Modules complete in this genome
- Cysteine biosynthesis, serine => cysteine (M00021)
- PRPP biosynthesis, ribose-5P => PRPP (M00005)
- Pentose phosphate pathway, non-oxidative phase, fructose-6P => ribose-5P (M00007)
- Threonine biosynthesis, aspartate => homoserine => threonine (M00018)
- Arginine biosynthesis, ornithine => arginine (M00844)
